adenine and adenosine salvage II in an organism or community that the file does not name
Subsystem of azospira_genomic (mishakula-group/community_sampling), a genome-scale metabolic model of an organism or community that the file does not name. It holds 3 reactions and 1 gene.
The model file names no subsystems; reactions are grouped by the subsystem or pathway that their identifiers have in BiGG, VMH, KEGG or MetaCyc, so a group may be only a fragment of its pathway.

reaction | equation | compartment | EC | gene rule | PMID
oryzae_ADPT_oryzae_c: AMP:diphosphate phospho-D-ribosyltransferase | Adenine0 [oryzae_c] + PRPP0 [oryzae_c] + 0.01 oryzae_ADPT_oryzae_c lower bound [fraction_reaction] → PPi0 [oryzae_c] + H+0 [oryzae_c] + AMP0 [oryzae_c] | several | 2.4.2.7 | oryzae_NC_016616_1_2863028_2863546 | -
oryzae_ADPT2_oryzae_c: adenine phosphoribosyltransferase | PPi0 [oryzae_c] + H+0 [oryzae_c] + AICAR0 [oryzae_c] + 0.01 oryzae_ADPT2_oryzae_c upper bound [fraction_reaction] ⇌ PRPP0 [oryzae_c] + 5-Amino-4-imidazolecarboxyamide0 [oryzae_c] + 0.01 oryzae_ADPT2_oryzae_c lower bound [fraction_reaction] | several | 2.4.2.7 | oryzae_NC_016616_1_2863028_2863546 | -
oryzae_GPAR_oryzae_c: GMP:diphosphate 5-phospho-alpha-D-ribosyltransferase | PRPP0 [oryzae_c] + Guanine0 [oryzae_c] + 0.01 oryzae_GPAR_oryzae_c lower bound [fraction_reaction] → PPi0 [oryzae_c] + H+0 [oryzae_c] + GMP0 [oryzae_c] | several | 2.4.2.7 | oryzae_NC_016616_1_2863028_2863546 | -